Valine, leucine and isoleucine degradation in Gardnerella vaginalis 5-1
Subsystem of 682148.3 (emmamglass/bacterialvaginosis_interactions), a genome-scale metabolic model of Gardnerella vaginalis 5-1. It holds 4 reactions and 3 genes.
The model file names no subsystems; reactions are grouped by the subsystem or pathway that their identifiers have in BiGG, VMH, KEGG or MetaCyc, so a group may be only a fragment of its pathway.
Identifiers like gva:HMPREF0424_1199 are KEGG genes, often of other species, which seem to stand in for this genome's matching genes.

1. Propionyl-Coa Carboxylase (rxn20619_c), EC 6.4.1.3
   Propionyl-CoA + ATP + H2CO3 => D-methylmalonyl-CoA + ADP + Phosphate + H+  (cytosol)
   Genes: gva:HMPREF0424_1199 or gvh:HMPREF9231_0304

2. Valine Transaminase (rxn38055_c), EC 2.6.1.42, 2.6.1.6
   2-Oxoglutarate + L-Valine <=> L-Glutamate + 3-Methyl-2-oxobutanoate  (cytosol)
   Genes: gva:HMPREF0424_0858

3. Isoleucine Transaminase (rxn38053_c), EC 2.6.1.42
   L-Isoleucine + 2-Oxoglutarate <=> 3MOP + L-Glutamate  (cytosol)
   Genes: gva:HMPREF0424_0858

4. BRANCHED-CHAINAMINOTRANSFERLEU-RXN (rxn38054_c), EC 2.6.1.42, 2.6.1.6, 2.6.1.67
   L-Leucine + 2-Oxoglutarate <=> 4MOP + L-Glutamate  (cytosol)
   Genes: gva:HMPREF0424_0858

Genes: gva:HMPREF0424_1199, gvh:HMPREF9231_0304, gva:HMPREF0424_0858